2702.476 (emmamglass/bacterialvaginosis_interactions): Phenylalanine, tyrosine and tryptophan biosynthesis
Organism: Gardnerella vaginalis
14 reactions and 14 genes.
The model file names no subsystems; reactions are grouped by the subsystem or pathway that their identifiers have in BiGG, VMH, KEGG or MetaCyc, so a group may be only a fragment of its pathway.
Identifiers like daa:AKL17_1428 are KEGG genes, often of other species, which seem to stand in for this genome's matching genes.

1. ANPRT (rxn38274_c), EC 2.4.2.18
   Anthranilate + PRPP => N-5-phosphoribosyl-anthranilate + PPi + H+  (cytosol)
   Genes: daa:AKL17_1428

2. Pra Isomerase (rxn28082_c), EC 5.3.1.24
   N-5-phosphoribosyl-anthranilate <=> 1-(2-carboxyphenylamino)-1-deoxyribulose 5-phosphate  (cytosol)
   Genes: arf:AR1Y2_1678

3. 1-(2-Carboxyphenylamino)-1-Deoxy-D-Ribulose-5-Phosphate Carboxy-Lyase(Cyclizing) (rxn02507_c), EC 4.1.1.48
   1-(2-carboxyphenylamino)-1-deoxyribulose 5-phosphate + H+ => Indoleglycerol phosphate + H2O + CO2  (cytosol)

4. L-Arogenate hydro-lyase (decarboxylating) (rxn19253_c), EC 4.2.1.51, 4.2.1.91
   Pretyrosine + H+ => L-Phenylalanine + H2O + CO2  (cytosol)
   Genes: vow:A9237_17550 or bbay:A4V04_08065 or vbr:A6E01_16510 or gvg:HMPREF0421_21122

5. Shikimate 5-Dehydrogenase (rxn27110_c), EC 1.1.1.25, 1.1.1.282
   Shikimate + NADP <=> NADPH + H+ + 3-Dehydroshikimate  (cytosol)
   Genes: gvg:HMPREF0421_20764

6. 3-DEHYDROQUINATE-DEHYDRATASE-RXN (rxn30580_c), EC 4.2.1.10
   5-Dehydroquinate <=> 3-Dehydroshikimate + H2O  (cytosol)
   Genes: gvh:HMPREF9231_0451

7. Dahpsyn-Rxn.N (rxn38069_c), EC 2.5.1.54, 4.1.2.15
   H2O + Phosphoenolpyruvate + D-Erythrose4-phosphate => DAHP + Phosphate  (cytosol)
   Genes: gvg:HMPREF0421_20347

8. 3-Dehydroquinate-Synthase-Rxn.D (rxn32559_c), EC 4.2.3.4
   DAHP => Phosphate + 5-Dehydroquinate  (cytosol)
   Genes: gvg:HMPREF0421_21086

9. ATP:shikimate 3-phosphotransferase (rxn38710_c), EC 2.7.1.71
   ATP + Shikimate <=> ADP + H+ + 3-phosphoshikimate  (cytosol)
   Genes: gvg:HMPREF0421_21086

10. 3-Phosphoshikimate 1-Carboxyvinyltransferase (rxn33166_c), EC 2.5.1.19
   3-phosphoshikimate + Phosphoenolpyruvate => Phosphate + 5-O--1-Carboxyvinyl-3-phosphoshikimate  (cytosol)
   Genes: gvh:HMPREF9231_0977

11. Chorismate Synthase (rxn32460_c), EC 4.2.3.5
   5-O--1-Carboxyvinyl-3-phosphoshikimate => Phosphate + Chorismate  (cytosol)
   Genes: gvh:HMPREF9231_0449

12. Chorismate Mutase (rxn33299_c), EC 5.4.99.5
   Chorismate => Prephenate  (cytosol)
   Genes: gvh:HMPREF9231_1339 or gvg:HMPREF0421_21122

13. Prephenate Dehydrogenase (rxn33078_c), EC 1.3.1.12
   Prephenate + NAD => CO2 + p-hydroxyphenylpyruvate + NADH  (cytosol)
   Genes: gvg:HMPREF0421_21121

14. Prephenate Dehydratase (rxn33346_c), EC 4.2.1.51, 4.2.1.91
   H+ + Prephenate => H2O + CO2 + Phenylpyruvate  (cytosol)
   Genes: vow:A9237_17550 or bbay:A4V04_08065 or vbr:A6E01_16510 or gvg:HMPREF0421_21122